A KEGG organism pathway
Organism: Micromonospora robiginosa (Prokaryotes > Bacteria > Actinomycetota > Micromonospora) (part 8 of 9)
Projected from a reference pathway through KEGG orthologs, so not all of it need apply to this organism.

Further reactions
sn-Glycerol 3-phosphate <=> Glycerol. ATP + Glycerol <=> ADP + sn-Glycerol 3-phosphate (R00847, EC 2.7.1.30). Catalysed by glycerol kinase: glpK (H1D33_01835), H1D33_26320.
sn-Glycerol 3-phosphate <=> Glycerone phosphate. sn-Glycerol 3-phosphate + FAD <=> Glycerone phosphate + FADH2 (R00848, EC 1.1.5.3). Catalysed by glycerol-3-phosphate dehydrogenase: H1D33_04610.
1,2-Diacyl-sn-glycerol <=> Phosphatidate. ATP + 1,2-Diacyl-sn-glycerol <=> ADP + Phosphatidate (R02240, EC 2.7.1.107). Catalysed by diacylglycerol kinase (ATP): H1D33_19920.
1,2-Diacyl-sn-glycerol <=> 3-D-Glucosyl-1,2-diacylglycerol. UDP-glucose + 1,2-Diacyl-sn-glycerol <=> UDP + 3-D-Glucosyl-1,2-diacylglycerol (R02689, EC 2.4.1.315). Catalysed by processive 1,2-diacylglycerol beta-glucosyltransferase: H1D33_22605.
3-D-Glucosyl-1,2-diacylglycerol <=> Diglucosyldiacylglycerol. 3-D-Glucosyl-1,2-diacylglycerol + UDP-glucose <=> Diglucosyldiacylglycerol + UDP (R04377, EC 2.4.1.315). Catalysed by processive 1,2-diacylglycerol beta-glucosyltransferase: H1D33_22605.
N-Acetyl-D-glucosamine 6-phosphate <=> D-Glucosamine 6-phosphate. N-Acetyl-D-glucosamine 6-phosphate + H2O <=> D-Glucosamine 6-phosphate + Acetate (R02059, EC 3.5.1.25). Catalysed by N-acetylglucosamine-6-phosphate deacetylase: nagA (H1D33_04820).
N-Acetyl-D-glucosamine 6-phosphate <=> N-Acetyl-D-mannosamine 6-phosphate (R02087, EC 5.1.3.9). Catalysed by N-acylglucosamine-6-phosphate 2-epimerase: H1D33_18450.
N-Acetyl-D-glucosamine 6-phosphate <=> N-Acetylmuramic acid 6-phosphate. (R)-Lactate + N-Acetyl-D-glucosamine 6-phosphate <=> N-Acetylmuramic acid 6-phosphate + H2O (R08555, EC 4.2.1.126). Catalysed by N-acetylmuramic acid 6-phosphate etherase: murQ (H1D33_00755).
cis-4-Hydroxy-D-proline <=> 1-Pyrroline-4-hydroxy-2-carboxylate. cis-4-Hydroxy-D-proline + Oxygen <=> 1-Pyrroline-4-hydroxy-2-carboxylate + Hydrogen peroxide (R04221, EC 1.4.3.3). Catalysed by D-amino-acid oxidase: H1D33_16100.
Lactosylceramide <=> Globotriaosylceramide. H2O + Globotriaosylceramide <=> D-Galactose + Lactosylceramide (R05961, EC 3.2.1.22). Catalysed by alpha-galactosidase: H1D33_15465, H1D33_24235.
Globotriaosylceramide <=> Globoside. H2O + Globoside <=> N-Acetyl-D-galactosamine + Globotriaosylceramide (R05963, EC 3.2.1.52). Catalysed by hexosaminidase: H1D33_29765.
GM3 <=> GM2. GM2 + H2O <=> GM3 + N-Acetyl-D-galactosamine (R06004, EC 3.2.1.52). Catalysed by hexosaminidase: H1D33_29765.
Pectate <=> 4-(4-Deoxy-alpha-D-gluc-4-enuronosyl)-D-galacturonate. Pectate <=> 4-(4-Deoxy-alpha-D-gluc-4-enuronosyl)-D-galacturonate + Pectate (R02361, EC 4.2.2.2). Catalysed by pectate lyase: H1D33_25150, H1D33_25155, H1D33_20135, H1D33_23340, H1D33_26345; pectate lyase: H1D33_08495.
CDP-diacylglycerol <=> Phosphatidylglycerophosphate. CDP-diacylglycerol + sn-Glycerol 3-phosphate <=> CMP + Phosphatidylglycerophosphate (R01801, EC 2.7.8.5). Catalysed by CDP-diacylglycerol---glycerol-3-phosphate 3-phosphatidyltransferase: pgsA (H1D33_14375).
CDP-diacylglycerol + Phosphatidylglycerol <=> Cardiolipin. Phosphatidylglycerol + CDP-diacylglycerol <=> Cardiolipin + CMP (R02030, EC 2.7.8.41). Catalysed by cardiolipin synthase (CMP-forming): H1D33_21730.
D-Glucose 6-phosphate <=> D-Glucose. ATP + D-Glucose <=> ADP + D-Glucose 6-phosphate (R00299, EC 2.7.1.2). Catalysed by glucokinase: H1D33_04815, H1D33_13480, H1D33_18435, H1D33_28310.
D-Glucose 6-phosphate <=> D-Fructose 6-phosphate (R00771, EC 5.3.1.9). Catalysed by glucose-6-phosphate isomerase: pgi, H1D33_27160; glucose/mannose-6-phosphate isomerase: H1D33_11570.
D-Glucose 6-phosphate <=> 1D-myo-Inositol 3-phosphate (R07324, EC 5.5.1.4). Catalysed by myo-inositol-1-phosphate synthase: H1D33_06785, H1D33_23870, H1D33_29610.
D-Ornithine <=> 5-Amino-2-oxopentanoic acid. D-Ornithine + H2O + Oxygen <=> 5-Amino-2-oxopentanoic acid + Ammonia + Hydrogen peroxide (R02457, EC 1.4.3.3). Catalysed by D-amino-acid oxidase: H1D33_16100.
Lactosylceramide sulfate <=> Gangliotriaosylceramide-II3 sulfate. Gangliotriaosylceramide-II3 sulfate + H2O <=> Lactosylceramide sulfate + N-Acetyl-D-galactosamine (R12963, EC 3.2.1.52). Catalysed by hexosaminidase: H1D33_29765.
Glutathione <=> Cys-Gly. Glutathione + H2O <=> Cys-Gly + L-Glutamate (R00494, EC 3.4.19.13). Catalysed by gamma-glutamyltranspeptidase / glutathione hydrolase: H1D33_20795.
Cys-Gly <=> Glycine + L-Cysteine. Cys-Gly + H2O <=> L-Cysteine + Glycine (R00899, EC 3.4.11.1, 3.4.11.2). Catalysed by leucyl aminopeptidase: H1D33_09975, H1D33_28565; aminopeptidase N: pepN (H1D33_00055), pepN (H1D33_00325).
Glutathione <=> (5-L-Glutamyl)-L-amino acid. Glutathione + L-Amino acid <=> Cys-Gly + (5-L-Glutamyl)-L-amino acid (R01262, EC 2.3.2.2). Catalysed by gamma-glutamyltranspeptidase / glutathione hydrolase: H1D33_20795.
R-S-Glutathione <=> R-S-Cysteinylglycine. R-S-Glutathione + H2O <=> R-S-Cysteinylglycine + L-Glutamate (R03916, EC 2.3.2.2). Catalysed by gamma-glutamyltranspeptidase / glutathione hydrolase: H1D33_20795.
R-S-Cysteinylglycine <=> S-Substituted L-cysteine. R-S-Cysteinylglycine + H2O <=> S-Substituted L-cysteine + Glycine (R04951, EC 3.4.11.1, 3.4.11.2). Catalysed by leucyl aminopeptidase: H1D33_09975, H1D33_28565; aminopeptidase N: pepN.
Glutathione disulfide <=> Glutathione. Hydrogen peroxide + 2 Glutathione <=> Glutathione disulfide + 2 H2O (R00274, EC 1.11.1.9). Catalysed by glutathione peroxidase: H1D33_28225.
L-Fucose <=> L-Fucono-1,5-lactone. L-Fucose + NAD+ <=> L-Fucono-1,5-lactone + NADH + H+ (R08926, EC 1.1.1.122). Catalysed by D-threo-aldose 1-dehydrogenase: H1D33_25130.
L-Fucono-1,5-lactone <=> L-Fuconate. L-Fucono-1,5-lactone + H2O <=> L-Fuconate (R10689, EC 3.1.1.120). Catalysed by L-fucono-1,5-lactonase: H1D33_25100.
Peptide <=> L-Proline. Peptide + H2O <=> L-Proline + Peptide (R00135, EC 3.4.11.5). Catalysed by proline iminopeptidase: pip (H1D33_16335), pip (H1D33_21645), H1D33_23415.
4-Hydroxy-2-oxoglutarate <=> Glyoxylate. 4-Hydroxy-2-oxoglutarate <=> Pyruvate + Glyoxylate (R00470, EC 4.1.3.42). Catalysed by 2-dehydro-3-deoxyphosphogluconate aldolase / (4S)-4-hydroxy-2-oxoglutarate aldolase: H1D33_23275.
L-Asparagine <=> L-Aspartate. L-Asparagine + H2O <=> L-Aspartate + Ammonia (R00485, EC 3.5.1.1). Catalysed by L-asparaginase: H1D33_14650.
L-Asparagine <=> L-Aspartate. ATP + L-Aspartate + L-Glutamine + H2O <=> AMP + Diphosphate + L-Asparagine + L-Glutamate (R00578, EC 6.3.5.4). Catalysed by asparagine synthase (glutamine-hydrolysing): H1D33_11220, H1D33_18640, asnB (H1D33_26840), H1D33_27570.
ITP <=> IMP. ITP + H2O <=> IMP + Diphosphate (R00720, EC 3.6.1.66). Catalysed by XTP/dITP diphosphohydrolase: rdgB.
ITP <=> IDP. ATP + IDP <=> ADP + ITP (R00722, EC 2.7.4.6). Catalysed by nucleoside-diphosphate kinase: ndk.
Ethanol <=> Acetaldehyde. Ethanol + NADP+ <=> Acetaldehyde + NADPH + H+ (R00746, EC 1.1.1.2). Catalysed by alcohol dehydrogenase (NADP+): H1D33_05140.
Ethanol <=> Acetaldehyde. Ethanol + NAD+ <=> Acetaldehyde + NADH + H+ (R00754, EC 1.1.1.1). Catalysed by S-(hydroxymethyl)glutathione dehydrogenase / alcohol dehydrogenase: H1D33_17425; alcohol dehydrogenase, propanol-preferring: H1D33_21840.
Dolichyl phosphate D-mannose <=> GDP-mannose + Dolichyl phosphate. GDP-mannose + Dolichyl phosphate <=> GDP + Dolichyl phosphate D-mannose (R01009, EC 2.4.1.83). Catalysed by dolichol-phosphate mannosyltransferase: H1D33_17125, H1D33_21000.
Butanal <=> Butanoyl-CoA. Butanal + CoA + NAD+ <=> Butanoyl-CoA + NADH + H+ (R01172, EC 1.2.1.10). Catalysed by acetaldehyde dehydrogenase: H1D33_00390.
1,4-beta-D-Xylan <=> D-Xylose. D-Xylose + 1,4-beta-D-Xylan <=> 1,4-beta-D-Xylan + H2O (R01433, EC 3.2.1.37). Catalysed by xylan 1,4-beta-xylosidase: H1D33_24795.
D-Xylose <=> D-Xylulose (R01432, EC 5.3.1.5). Catalysed by xylose isomerase: xylA, H1D33_26335.
D-Xylose <=> Xylitol. Xylitol + Oxygen <=> D-Xylose + Hydrogen peroxide (R07152, EC 1.1.3.41). Catalysed by alditol oxidase: H1D33_29355.
Cob(I)alamin <=> Cobamide coenzyme. ATP + Cob(I)alamin <=> Triphosphate + Cobamide coenzyme (R01492, EC 2.5.1.17). Catalysed by cob(I)alamin adenosyltransferase: H1D33_01130.
Deoxycytidine <=> dCMP. dCMP + H2O <=> Deoxycytidine + Orthophosphate (R01664, EC 3.1.3.5). Catalysed by 5'-nucleotidase: H1D33_05700; 5'-nucleotidase: H1D33_26755.
Pyridoxal <=> Pyridoxine. Pyridoxine + NADP+ <=> Pyridoxal + NADPH + H+ (R01708, EC 1.1.1.65). Catalysed by pyridoxine 4-dehydrogenase: H1D33_15965, H1D33_27615, H1D33_28600.
Pyridoxal <=> Pyridoxamine. Pyridoxamine + H2O + Oxygen <=> Pyridoxal + Ammonia + Hydrogen peroxide (R01710, EC 1.4.3.5). Catalysed by pyridoxamine 5'-phosphate oxidase: pdxH.
Pyridoxal <=> Pyridoxine. Pyridoxine + Oxygen <=> Pyridoxal + Hydrogen peroxide (R01711, EC 1.4.3.5). Catalysed by pyridoxamine 5'-phosphate oxidase: pdxH.
(R)-S-Lactoylglutathione <=> (R)-Lactate. (R)-S-Lactoylglutathione + H2O <=> Glutathione + (R)-Lactate (R01736, EC 3.1.2.6). Catalysed by hydroxyacylglutathione hydrolase: H1D33_17550, H1D33_18895.
O-Acetyl-L-homoserine <=> L-Homocysteine. O-Acetyl-L-homoserine + Thiosulfate + Thioredoxin + H+ <=> L-Homocysteine + Sulfite + Thioredoxin disulfide + Acetate (R02026). Catalysed by cystathionine gamma-synthase: H1D33_11235.
Imidazole-4-acetaldehyde <=> Imidazole-4-acetate. Imidazole-4-acetaldehyde + NAD+ + H2O <=> Imidazole-4-acetate + NADH + H+ (R04065, EC 1.2.1.3). Catalysed by aldehyde dehydrogenase (NAD+): H1D33_10625, H1D33_17420.
N-Methylhistamine <=> Methylimidazole acetaldehyde. N-Methylhistamine + H2O + Oxygen <=> Methylimidazole acetaldehyde + Ammonia + Hydrogen peroxide (R04674, EC 1.4.3.4). Catalysed by monoamine oxidase: H1D33_23465.
Nicotinamide-beta-riboside <=> Nicotinamide. Nicotinamide-beta-riboside + Orthophosphate <=> Nicotinamide + alpha-D-Ribose 1-phosphate (R02294, EC 2.4.2.1). Catalysed by purine-nucleoside phosphorylase: deoD.
Nicotinamide-beta-riboside <=> Nicotinamide D-ribonucleotide. Nicotinamide D-ribonucleotide + H2O <=> Nicotinamide-beta-riboside + Orthophosphate (R02323, EC 3.1.3.5). Catalysed by 5'-nucleotidase: H1D33_05700; 5'-nucleotidase: H1D33_26755.
Nicotinamide D-ribonucleotide <=> NAD+. NAD+ + H2O <=> AMP + Nicotinamide D-ribonucleotide (R00103, EC 3.6.1.22). Catalysed by NAD+ diphosphatase: nudC.
Nicotinamide D-ribonucleotide <=> NAD+. ATP + Nicotinamide D-ribonucleotide <=> Diphosphate + NAD+ (R00137, EC 2.7.7.1, 2.7.7.18). Catalysed by nicotinate-nucleotide adenylyltransferase: nadD; HTH-type transcriptional regulator, transcriptional repressor of NAD biosynthesis genes: H1D33_27350.
Nicotinamide D-ribonucleotide <=> Nicotinate D-ribonucleotide. Nicotinamide D-ribonucleotide + H2O <=> Nicotinate D-ribonucleotide + Ammonia (R02322, EC 3.5.1.42). Catalysed by nicotinamide-nucleotide amidase: H1D33_14380.
Nicotinamide-beta-riboside <=> Nicotinamide D-ribonucleotide. ATP + Nicotinamide-beta-riboside <=> ADP + Nicotinamide D-ribonucleotide (R02324, EC 2.7.1.22). Catalysed by HTH-type transcriptional regulator, transcriptional repressor of NAD biosynthesis genes: H1D33_27350.
Deoxycytidine <=> Deoxyuridine. Deoxycytidine + H2O <=> Deoxyuridine + Ammonia (R02485, EC 3.5.4.5). Catalysed by cytidine deaminase: H1D33_10495, H1D33_16810.
Deoxyuridine <=> dUMP. ATP + Deoxyuridine <=> ADP + dUMP (R02099, EC 2.7.1.21). Catalysed by thymidine kinase: H1D33_21505.
Deoxyuridine <=> dUMP. dUMP + H2O <=> Deoxyuridine + Orthophosphate (R02102, EC 3.1.3.5). Catalysed by 5'-nucleotidase: H1D33_05700; 5'-nucleotidase: H1D33_26755.
Deoxyuridine <=> Uracil. Deoxyuridine + Orthophosphate <=> Uracil + 2-Deoxy-D-ribose 1-phosphate (R02484, EC 2.4.2.4, 2.4.2.1). Catalysed by thymidine phosphorylase: H1D33_10500; purine-nucleoside phosphorylase: deoD.
beta-D-Fructose 6-phosphate <=> alpha-D-Glucose 6-phosphate. alpha-D-Glucose 6-phosphate <=> beta-D-Fructose 6-phosphate (R02740, EC 5.3.1.9). Catalysed by glucose-6-phosphate isomerase: pgi, H1D33_27160; glucose/mannose-6-phosphate isomerase: H1D33_11570.
2-Deoxy-D-ribose 5-phosphate <=> D-Glyceraldehyde 3-phosphate. 2-Deoxy-D-ribose 5-phosphate <=> D-Glyceraldehyde 3-phosphate + Acetaldehyde (R01066, EC 4.1.2.4). Catalysed by deoxyribose-phosphate aldolase: deoC (H1D33_10630).
3-Oxoacyl-[acyl-carrier protein] <=> (3R)-3-Hydroxyacyl-[acyl-carrier protein]. (3R)-3-Hydroxyacyl-[acyl-carrier protein] + NADP+ <=> 3-Oxoacyl-[acyl-carrier protein] + NADPH + H+ (R02767, EC 1.1.1.100). Catalysed by 3-oxoacyl-[acyl-carrier protein] reductase: fabG, H1D33_07790, H1D33_10050, H1D33_12820, H1D33_18675, H1D33_27025, H1D33_29870.
(3R)-3-Hydroxyacyl-[acyl-carrier protein] <=> trans-2,3-Dehydroacyl-[acyl-carrier protein]. (3R)-3-Hydroxyacyl-[acyl-carrier protein] <=> trans-2,3-Dehydroacyl-[acyl-carrier protein] + H2O (R10208, EC 4.2.1.59). Catalysed by 3-hydroxyacyl-[acyl-carrier-protein] dehydratase: H1D33_21360, H1D33_21365.
UDP-N-acetylmuramoyl-L-alanyl-gamma-D-glutamyl-L-lysine <=> UDPMurNAc(oyl-L-Ala-D-gamma-Glu-L-Lys-D-Ala-D-Ala). ATP + UDP-N-acetylmuramoyl-L-alanyl-gamma-D-glutamyl-L-lysine + D-Alanyl-D-alanine <=> ADP + Orthophosphate + UDPMurNAc(oyl-L-Ala-D-gamma-Glu-L-Lys-D-Ala-D-Ala) (R04573, EC 6.3.2.10). Catalysed by UDP-N-acetylmuramoyl-tripeptide--D-alanyl-D-alanine ligase: murF.
UDPMurNAc(oyl-L-Ala-D-gamma-Glu-L-Lys-D-Ala-D-Ala) <=> MurAc(oyl-L-Ala-D-gamma-Glu-L-Lys-D-Ala-D-Ala)-diphospho-undecaprenol. UDPMurNAc(oyl-L-Ala-D-gamma-Glu-L-Lys-D-Ala-D-Ala) + di-trans,poly-cis-Undecaprenyl phosphate <=> UMP + MurAc(oyl-L-Ala-D-gamma-Glu-L-Lys-D-Ala-D-Ala)-diphospho-undecaprenol (R05629, EC 2.7.8.13). Catalysed by phospho-N-acetylmuramoyl-pentapeptide-transferase: mraY.
MurAc(oyl-L-Ala-D-gamma-Glu-L-Lys-D-Ala-D-Ala)-diphospho-undecaprenol <=> Undecaprenyl-diphospho-N-acetylmuramoyl-(N-acetylglucosamine)-L-alanyl-gamma-D-glutamyl-L-lysyl-D-alanyl-D-alanine. MurAc(oyl-L-Ala-D-gamma-Glu-L-Lys-D-Ala-D-Ala)-diphospho-undecaprenol + UDP-N-acetyl-alpha-D-glucosamine <=> Undecaprenyl-diphospho-N-acetylmuramoyl-(N-acetylglucosamine)-L-alanyl-gamma-D-glutamyl-L-lysyl-D-alanyl-D-alanine + UDP (R05662, EC 2.4.1.227). Catalysed by UDP-N-acetylglucosamine--N-acetylmuramyl-(pentapeptide) pyrophosphoryl-undecaprenol N-acetylglucosamine transferase: murG.
Undecaprenyl-diphospho-N-acetylmuramoyl-(N-acetylglucosamine)-L-alanyl-gamma-D-glutamyl-L-lysyl-D-alanyl-D-alanine <=> Undecaprenyl-diphospho-N-acetylmuramoyl-(N-acetylglucosamine)-L-alanyl-D-isoglutaminyl-L-lysyl-D-alanyl-D-alanine. ATP + Undecaprenyl-diphospho-N-acetylmuramoyl-(N-acetylglucosamine)-L-alanyl-gamma-D-glutamyl-L-lysyl-D-alanyl-D-alanine + Ammonia <=> ADP + Orthophosphate + Undecaprenyl-diphospho-N-acetylmuramoyl-(N-acetylglucosamine)-L-alanyl-D-isoglutaminyl-L-lysyl-D-alanyl-D-alanine (R05030, EC 6.3.5.13). Catalysed by lipid II isoglutaminyl synthase (glutamine-hydrolysing): H1D33_28015; lipid II isoglutaminyl synthase (glutamine-hydrolysing): H1D33_28010.
XTP <=> Xanthosine 5'-phosphate. XTP + H2O <=> Xanthosine 5'-phosphate + Diphosphate (R02720, EC 3.6.1.66). Catalysed by XTP/dITP diphosphohydrolase: rdgB.
5-Hydroxyindoleacetaldehyde <=> Serotonin. Serotonin + H2O + Oxygen <=> 5-Hydroxyindoleacetaldehyde + Ammonia + Hydrogen peroxide (R02908, EC 1.4.3.4). Catalysed by monoamine oxidase: H1D33_23465.
Pantetheine <=> Pantetheine 4'-phosphate. ATP + Pantetheine <=> ADP + Pantetheine 4'-phosphate (R02971, EC 2.7.1.33). Catalysed by type III pantothenate kinase: H1D33_05260.
UDP-N-acetylmuramoyl-L-alanine <=> UDP-N-acetylmuramate. ATP + UDP-N-acetylmuramate + L-Alanine <=> ADP + Orthophosphate + UDP-N-acetylmuramoyl-L-alanine (R03193, EC 6.3.2.8). Catalysed by UDP-N-acetylmuramate--alanine ligase: murC (H1D33_27960).
O-Acetyl-L-homoserine <=> L-Cystathionine. O-Acetyl-L-homoserine + L-Cysteine <=> L-Cystathionine + Acetate (R03217, EC 2.5.1.48). Catalysed by cystathionine gamma-synthase: H1D33_11235.
4-Trimethylammoniobutanal <=> 4-Trimethylammoniobutanoate. 4-Trimethylammoniobutanal + NAD+ + H2O <=> 4-Trimethylammoniobutanoate + NADH + H+ (R03283, EC 1.2.1.3). Catalysed by aldehyde dehydrogenase (NAD+): H1D33_10625, H1D33_17420.
2-Carboxy-2,5-dihydro-5-oxofuran-2-acetate <=> 2-Oxo-2,3-dihydrofuran-5-acetate. 2-Carboxy-2,5-dihydro-5-oxofuran-2-acetate <=> 2-Oxo-2,3-dihydrofuran-5-acetate + CO2 (R03470, EC 4.1.1.44). Catalysed by 4-carboxymuconolactone decarboxylase: H1D33_26175.
2',3'-Cyclic AMP <=> 3'-AMP. 2',3'-Cyclic AMP + H2O <=> 3'-AMP (R03537, EC 3.1.4.16). Catalysed by 2',3'-cyclic-nucleotide 2'-phosphodiesterase / 3'-nucleotidase: H1D33_21830.
3'-AMP <=> Adenosine. 3'-AMP + H2O <=> Adenosine + Orthophosphate (R01562, EC 3.1.3.6). Catalysed by 2',3'-cyclic-nucleotide 2'-phosphodiesterase / 3'-nucleotidase: H1D33_21830.
2',3'-Cyclic UMP <=> 3'-UMP. 2',3'-Cyclic UMP + H2O <=> 3'-UMP (R03538, EC 3.1.4.16). Catalysed by 2',3'-cyclic-nucleotide 2'-phosphodiesterase / 3'-nucleotidase: H1D33_21830.
3'-UMP <=> Uridine. 3'-UMP + H2O <=> Uridine + Orthophosphate (R01877, EC 3.1.3.6). Catalysed by 2',3'-cyclic-nucleotide 2'-phosphodiesterase / 3'-nucleotidase: H1D33_21830.
Carbamate <=> Carbamoyl phosphate. ATP + Carbamate <=> ADP + Carbamoyl phosphate (R01395, EC 6.3.5.5). Catalysed by carbamoyl-phosphate synthase large subunit: carB; carbamoyl-phosphate synthase small subunit: carA.
D-Allose 6-phosphate <=> D-Allulose 6-phosphate (R09030, EC 5.3.1.6). Catalysed by ribose 5-phosphate isomerase B: H1D33_00305.
L-Selenocysteine <=> L-Alanine + Hydrogen selenide. L-Selenocysteine + Reduced acceptor <=> Hydrogen selenide + L-Alanine + Acceptor (R03599, EC 4.4.1.16). Catalysed by cysteine desulfurase / selenocysteine lyase: H1D33_27095.
Hydrogen selenide <=> Selenophosphoric acid. ATP + Hydrogen selenide + H2O <=> AMP + Selenophosphoric acid + Orthophosphate (R03595, EC 2.7.9.3). Catalysed by selenide, water dikinase: selD (H1D33_14555).
Selenophosphoric acid <=> L-Selenocysteinyl-tRNA(Sec). L-Seryl-tRNA(Sec) + Selenophosphoric acid <=> L-Selenocysteinyl-tRNA(Sec) + Orthophosphate (R08219, EC 2.9.1.1). Catalysed by L-seryl-tRNA(Ser) seleniumtransferase: selA (H1D33_21795).
2-Dehydro-3-deoxy-L-fuconate <=> L-Fuconate. L-Fuconate <=> 2-Dehydro-3-deoxy-L-fuconate + H2O (R03688, EC 4.2.1.68). Catalysed by L-fuconate dehydratase: H1D33_23325, H1D33_25105.
Aminoacetone <=> Methylglyoxal. Aminoacetone + H2O + Oxygen <=> Methylglyoxal + Ammonia + Hydrogen peroxide (R02529, EC 1.4.3.4). Catalysed by monoamine oxidase: H1D33_23465.
Phylloquinone <=> Phylloquinol. Phylloquinone + NADH + H+ <=> Phylloquinol + NAD+ (R03816, EC 1.6.5.2). Catalysed by NAD(P)H dehydrogenase (quinone): wrbA; NAD(P)H dehydrogenase (quinone): H1D33_09870.
Glutaminyl-tRNA <=> L-Glutamyl-tRNA(Gln). Glutaminyl-tRNA + L-Glutamate + Orthophosphate + ADP <=> L-Glutamyl-tRNA(Gln) + L-Glutamine + ATP + H2O (R03905, EC 6.3.5.7). Catalysed by aspartyl-tRNA(Asn)/glutamyl-tRNA(Gln) amidotransferase subunit A: gatA (H1D33_13165); aspartyl-tRNA(Asn)/glutamyl-tRNA(Gln) amidotransferase subunit B: gatB (H1D33_13175); aspartyl-tRNA(Asn)/glutamyl-tRNA(Gln) amidotransferase subunit C: gatC (H1D33_13160).
2',3'-Cyclic CMP <=> 3'-CMP. 2',3'-Cyclic CMP + H2O <=> 3'-CMP (R03929, EC 3.1.4.16). Catalysed by 2',3'-cyclic-nucleotide 2'-phosphodiesterase / 3'-nucleotidase: H1D33_21830.
3'-CMP <=> Cytidine. 3'-CMP + H2O <=> Cytidine + Orthophosphate (R02370, EC 3.1.3.6). Catalysed by 2',3'-cyclic-nucleotide 2'-phosphodiesterase / 3'-nucleotidase: H1D33_21830.
3-Hydroxyisovaleryl-CoA <=> 3-Methylcrotonyl-CoA. 3-Hydroxyisovaleryl-CoA <=> 3-Methylcrotonyl-CoA + H2O (R04137, EC 4.2.1.17). Catalysed by enoyl-CoA hydratase: H1D33_13055, H1D33_25420.
Globoside <=> alpha-D-Galactosyl-(1->4)-beta-D-galactosyl-(1->4)-beta-D-glucosyl-(1<->1)-ceramide. alpha-D-Galactosyl-(1->4)-beta-D-galactosyl-(1->4)-beta-D-glucosyl-(1<->1)-ceramide + N-Acetyl-D-galactosamine <=> Globoside + H2O (R04184, EC 3.2.1.52). Catalysed by hexosaminidase: H1D33_29765.
alpha-D-Galactosyl-(1->4)-beta-D-galactosyl-(1->4)-beta-D-glucosyl-(1<->1)-ceramide <=> Lactosylceramide. alpha-D-Galactosyl-(1->4)-beta-D-galactosyl-(1->4)-beta-D-glucosyl-(1<->1)-ceramide + H2O <=> D-Galactose + Lactosylceramide (R03618, EC 3.2.1.22). Catalysed by alpha-galactosidase: H1D33_15465, H1D33_24235.
(2S,3S)-3-Hydroxy-2-methylbutanoyl-CoA <=> 2-Methylbut-2-enoyl-CoA. (2S,3S)-3-Hydroxy-2-methylbutanoyl-CoA <=> 2-Methylbut-2-enoyl-CoA + H2O (R04204, EC 4.2.1.17). Catalysed by enoyl-CoA hydratase: H1D33_13055, H1D33_25420.
2-Methylbut-2-enoyl-CoA <=> (S)-2-Methylbutanoyl-CoA. (S)-2-Methylbutanoyl-CoA + Acceptor <=> 2-Methylbut-2-enoyl-CoA + Reduced acceptor (R03172, EC 1.3.8.5, 1.3.8.7). Catalysed by acyl-CoA dehydrogenase: H1D33_05570, H1D33_15170, H1D33_17415, H1D33_23585, H1D33_23895, H1D33_23900, H1D33_25405; short-chain 2-methylacyl-CoA dehydrogenase: H1D33_07180.
N-Acetyl-D-galactosaminyl-(N-acetylneuraminyl)-D-galactosyl-D-glucosylceramide <=> GM3. N-Acetyl-D-galactosaminyl-(N-acetylneuraminyl)-D-galactosyl-D-glucosylceramide + H2O <=> GM3 + N-Acetyl-D-galactosamine (R04586, EC 3.2.1.52). Catalysed by hexosaminidase: H1D33_29765.
Phenylpropanoate <=> cis-3-(Carboxy-ethyl)-3,5-cyclo-hexadiene-1,2-diol. Phenylpropanoate + Oxygen + NADH + H+ <=> cis-3-(Carboxy-ethyl)-3,5-cyclo-hexadiene-1,2-diol + NAD+ (R06782, EC 1.14.12.19). Catalysed by 3-phenylpropionate/trans-cinnamate dioxygenase ferredoxin component: H1D33_27105.
5-Hydroxyindoleacetaldehyde <=> 5-Hydroxyindoleacetate. 5-Hydroxyindoleacetaldehyde + NAD+ + H2O <=> 5-Hydroxyindoleacetate + H+ + NADH (R04903, EC 1.2.1.3). Catalysed by aldehyde dehydrogenase (NAD+): H1D33_10625, H1D33_17420.
5-Hydroxykynurenamine <=> 4,6-Dihydroxyquinoline. 5-Hydroxykynurenamine + H2O + Oxygen <=> 4,6-Dihydroxyquinoline + Ammonia + Hydrogen peroxide + H2O (R04908, EC 1.4.3.4). Catalysed by monoamine oxidase: H1D33_23465.
Se-Methyl-L-selenocysteine <=> Methaneselenol. Se-Methyl-L-selenocysteine + H2O <=> Pyruvate + Ammonia + Methaneselenol (R09366, EC 4.4.1.1). Catalysed by cystathionine gamma-lyase: H1D33_13470, H1D33_16180.
L-Selenocysteine <=> L-Selenocystathionine. O-Phosphorylhomoserine + L-Selenocysteine <=> L-Selenocystathionine + Orthophosphate (R04944, EC 2.5.1.48). Catalysed by cystathionine gamma-synthase: H1D33_11235.
L-Selenocystathionine <=> Selenohomocysteine. L-Selenocystathionine + H2O <=> Selenohomocysteine + Ammonia + Pyruvate (R04941, EC 4.4.1.13). Catalysed by cysteine-S-conjugate beta-lyase: H1D33_20745.
Selenohomocysteine <=> L-Selenomethionine. Selenohomocysteine + 5-Methyltetrahydropteroyltri-L-glutamate <=> L-Selenomethionine + Tetrahydropteroyltri-L-glutamate (R09365, EC 2.1.1.13). Catalysed by 5-methyltetrahydrofolate--homocysteine methyltransferase: metH.
L-Selenomethionine <=> Methaneselenol. L-Selenomethionine + H2O <=> Methaneselenol + Ammonia + 2-Oxobutanoate (R04770, EC 4.4.1.1, 4.4.1.11). Catalysed by cystathionine gamma-lyase: H1D33_13470, H1D33_16180; methionine-gamma-lyase: H1D33_27475.
L-Selenomethionine <=> Selenomethionyl-tRNA(Met). ATP + L-Selenomethionine + tRNA(Met) <=> AMP + Diphosphate + Selenomethionyl-tRNA(Met) (R04773, EC 6.1.1.10). Catalysed by methionyl-tRNA synthetase: metG (H1D33_10290).
L-Selenocysteine <=> L-Selenocystathionine. O-Succinyl-L-homoserine + L-Selenocysteine <=> L-Selenocystathionine + Succinate (R04946, EC 2.5.1.48). Catalysed by cystathionine gamma-synthase: H1D33_11235.
GA2 <=> Lactosylceramide. GA2 + H2O <=> Lactosylceramide + N-Acetyl-D-galactosamine (R03492, EC 3.2.1.52). Catalysed by hexosaminidase: H1D33_29765.
2',3'-Cyclic GMP <=> Guanosine 3'-phosphate. 2',3'-Cyclic GMP + H2O <=> Guanosine 3'-phosphate (R05135, EC 3.1.4.16). Catalysed by 2',3'-cyclic-nucleotide 2'-phosphodiesterase / 3'-nucleotidase: H1D33_21830.
Guanosine 3'-phosphate <=> Guanosine. Guanosine 3'-phosphate + H2O <=> Guanosine + Orthophosphate (R02148, EC 3.1.3.6). Catalysed by 2',3'-cyclic-nucleotide 2'-phosphodiesterase / 3'-nucleotidase: H1D33_21830.
trans-3-Chloroacrylic acid <=> trans-3-Chloroallyl aldehyde. trans-3-Chloroallyl aldehyde + H2O <=> trans-3-Chloroacrylic acid + 2 H+ (R05237, EC 1.2.1.3). Catalysed by aldehyde dehydrogenase (NAD+): H1D33_10625, H1D33_17420.
trans-3-Chloroallyl aldehyde <=> trans-3-Chloro-2-propene-1-ol. trans-3-Chloro-2-propene-1-ol + NAD+ <=> trans-3-Chloroallyl aldehyde + NADH + H+ (R05233, EC 1.1.1.1). Catalysed by S-(hydroxymethyl)glutathione dehydrogenase / alcohol dehydrogenase: H1D33_17425; alcohol dehydrogenase, propanol-preferring: H1D33_21840.
cis-3-Chloroacrylic acid <=> cis-3-Chloroallyl aldehyde. cis-3-Chloroallyl aldehyde + H2O <=> cis-3-Chloroacrylic acid + 2 H+ (R05238, EC 1.2.1.3). Catalysed by aldehyde dehydrogenase (NAD+): H1D33_10625, H1D33_17420.
cis-3-Chloroallyl aldehyde <=> cis-3-Chloro-2-propene-1-ol. cis-3-Chloro-2-propene-1-ol + NAD+ <=> cis-3-Chloroallyl aldehyde + NADH + H+ (R05234, EC 1.1.1.1). Catalysed by S-(hydroxymethyl)glutathione dehydrogenase / alcohol dehydrogenase: H1D33_17425; alcohol dehydrogenase, propanol-preferring: H1D33_21840.
Chloroacetic acid <=> Chloroacetaldehyde. Chloroacetaldehyde + NAD+ + H2O <=> Chloroacetic acid + NADH + H+ (R05286, EC 1.2.1.3). Catalysed by aldehyde dehydrogenase (NAD+): H1D33_10625, H1D33_17420.
Chloroacetic acid <=> Glycolate. Chloroacetic acid + H2O <=> Glycolate + Hydrochloric acid (R05287, EC 3.8.1.3). Catalysed by haloacetate dehalogenase: H1D33_20720.
cis-2-Chloro-4-carboxymethylenebut-2-en-1,4-olide <=> 2-Chloromaleylacetate. cis-2-Chloro-4-carboxymethylenebut-2-en-1,4-olide + H2O <=> 2-Chloromaleylacetate (R05511, EC 3.1.1.45). Catalysed by carboxymethylenebutenolidase: H1D33_11105.
L-Allothreonine <=> Glycine. L-Allothreonine <=> Glycine + Acetaldehyde (R06171, EC 4.1.2.48). Catalysed by threonine aldolase: H1D33_28200.
3-Fluoro-cis,cis-muconate <=> 4-Fluoromuconolactone (R08116, EC 5.5.1.1). Catalysed by muconate cycloisomerase: H1D33_20635.
4-Fluoromuconolactone <=> 2-Maleylacetate. 4-Fluoromuconolactone + H2O <=> 2-Maleylacetate + Hydrofluoric acid (R08121, EC 3.1.1.45). Catalysed by carboxymethylenebutenolidase: H1D33_11105.
7,9,12-Decaketide intermediate 4 <=> 7,9,12-Decaketide intermediate 5. 7,9,12-Decaketide intermediate 4 + NADPH + H+ <=> 7,9,12-Decaketide intermediate 5 + NADP+ (R09264, EC 1.1.1.-). Catalysed by ketoreductase: H1D33_25710.
7,9,12-Decaketide intermediate 6 <=> 12-Deoxyaklanonic acid (R09326). Catalysed by cyclase: H1D33_25780.
1D-chiro-Inositol <=> 1-Keto-D-chiro-inositol. 1D-chiro-Inositol + NAD+ <=> 1-Keto-D-chiro-inositol + NADH + H+ (R09951, EC 1.1.1.369). Catalysed by myo-inositol 2-dehydrogenase / D-chiro-inositol 1-dehydrogenase: H1D33_23920.
Linamarin <=> Acetone cyanohydrin. Linamarin + H2O <=> Acetone cyanohydrin + beta-D-Glucose (R10040, EC 3.2.1.21). Catalysed by beta-glucosidase: H1D33_21070, H1D33_25790, H1D33_26275; beta-glucosidase: H1D33_04350, H1D33_15160, H1D33_20835, H1D33_26445, H1D33_29110.
Propan-2-ol <=> Acetone. Propan-2-ol + NAD+ <=> Acetone + NADH + H+ (R10703, EC 1.1.1.-). Catalysed by alcohol dehydrogenase: H1D33_22570.
(S)-2-Aminobutanoate <=> 2-Oxobutanoate. (S)-2-Aminobutanoate + 2-Oxoglutarate <=> 2-Oxobutanoate + L-Glutamate (R10991, EC 2.6.1.42). Catalysed by branched-chain amino acid aminotransferase: H1D33_13320.
(S)-2-Aminobutanoate <=> gamma-L-Glutamyl-L-2-aminobutyrate. ATP + L-Glutamate + (S)-2-Aminobutanoate <=> ADP + Orthophosphate + gamma-L-Glutamyl-L-2-aminobutyrate (R10993, EC 6.3.2.2). Catalysed by glutamate---cysteine ligase: egtA.
Acyl-[acyl-carrier protein] <=> Acyl phosphate. Acyl-[acyl-carrier protein] + Orthophosphate <=> Acyl phosphate + Acyl-carrier protein (R12240, EC 2.3.1.274). Catalysed by phosphate acyltransferase: H1D33_13580, H1D33_21175.
UDP-N-acetylmuramoyl-L-alanine <=> UDP-N-acetyl-alpha-D-muramoyl-L-alanyl-L-glutamate. ATP + UDP-N-acetylmuramoyl-L-alanine + L-Glutamate <=> ADP + Orthophosphate + UDP-N-acetyl-alpha-D-muramoyl-L-alanyl-L-glutamate (R12272, EC 6.3.2.53). Catalysed by UDP-N-acetylmuramoyl-L-alanine---L-glutamate ligase: murD (H1D33_26675).
UDP-N-acetyl-alpha-D-muramoyl-L-alanyl-L-glutamate <=> UDP-N-acetylmuramoyl-L-alanyl-D-glutamate. ATP + UDP-N-acetyl-alpha-D-muramoyl-L-alanyl-L-glutamate + H2O <=> AMP + Diphosphate + UDP-N-acetylmuramoyl-L-alanyl-D-glutamate (R12271, EC 5.1.1.23). Catalysed by UDP-N-acetyl-alpha-D-muramoyl-L-alanyl-L-glutamate epimerase: H1D33_26685.
Bilirubin <=> Biliverdin. Bilirubin + Oxidised coenzyme F420-(gamma-Glu)n <=> Biliverdin + Reduced coenzyme F420-(gamma-Glu)n (R12481, EC 1.3.98.-). Catalysed by F420H(2)-dependent biliverdin reductase: H1D33_09515.
Daidzin <=> Daidzein. Daidzin + H2O <=> Daidzein + beta-D-Glucose (R13051, EC 3.2.1.21). Catalysed by beta-glucosidase: H1D33_21070, H1D33_25790, H1D33_26275; beta-glucosidase: H1D33_04350, H1D33_15160, H1D33_20835, H1D33_26445, H1D33_29110.
Acyl-[acyl-carrier protein] + Malonyl-[acyl-carrier protein] <=> 3-Oxoacyl-[acyl-carrier protein] + CO2 + Acyl-carrier protein (R02768, EC 2.3.1.179). Catalysed by 3-oxoacyl-[acyl-carrier-protein] synthase II: H1D33_21375, H1D33_21390, H1D33_23000, H1D33_23015, H1D33_24690, fabF.

Other genes on the map
atpB (H1D33_01200): F0F1 ATP synthase subunit A [K02108]
H1D33_01190: F0F1 ATP synthase subunit B [K02109]
H1D33_01195: ATP synthase F0 subunit C [K02110]
atpA (H1D33_01180): F0F1 ATP synthase subunit alpha [K02111; EC 7.1.2.2, 7.2.2.1]
atpD (H1D33_01170): F0F1 ATP synthase subunit beta [K02112; EC 7.1.2.2, 7.2.2.1]
H1D33_01185: F0F1 ATP synthase subunit delta [K02113]
H1D33_01160: F0F1 ATP synthase subunit epsilon [K02114]
H1D33_01175: F0F1 ATP synthase subunit gamma [K02115]
ctaD (H1D33_12455): cytochrome c oxidase subunit I [K02274; EC 7.1.1.9]
ctaD (H1D33_19415): cytochrome c oxidase subunit I [K02274; EC 7.1.1.9]
coxB (H1D33_28455): cytochrome c oxidase subunit II [K02275; EC 7.1.1.9]
H1D33_28425: heme-copper oxidase subunit III [K02276; EC 7.1.1.9]
H1D33_27990: penicillin-binding protein 2 [K03587; EC 3.4.16.4]
H1D33_11140: NAD(P)/FAD-dependent oxidoreductase [K03885; EC 1.6.5.9]
H1D33_19190: NAD(P)/FAD-dependent oxidoreductase [K03885; EC 1.6.5.9]
H1D33_28420: c-type cytochrome [K03889; EC 7.1.1.8]
H1D33_28415: Rieske 2Fe-2S domain-containing protein [K03890; EC 7.1.1.8]
H1D33_28410: cytochrome b N-terminal domain-containing protein [K03891; EC 7.1.1.8]

The pathway described above: Metabolic pathways - Micromonospora robiginosa
KEGG pathway mfeu01100
